ecModel (SysBioChalmers/EnzymeConstrained_humanModels): Fatty acid oxidation (part 1 of 7)
Organism: Homo sapiens
973 reactions and 57 genes.

- isovaleryl-CoA [mitochondria] => isovaleryl-CoA [cytosol]. Transport of Isovaleryl Coenzyme A from Mitochondria into Cytosol, encoded by DBI.
- L-carnitine + isovaleryl-CoA => pmet_C50CPT1 in the cytosol. Production of Isovalerylcarnitine (arm), encoded by CPT1A or CPT1B.
- 0.0057438 prot_P50416 [extracellular] + pmet_C50CPT1 [cytosol] => CoA [cytosol] + Isovaleryl Carnitine [cytosol]. Production of Isovalerylcarnitine (No1), encoded by CPT1A.
- CoA + Isovaleryl Carnitine => pmet_C50CPT1_REV in the cytosol. Production of Isovalerylcarnitine (reversible) (arm), encoded by CPT1A or CPT1B.
- 0.0057438 prot_P50416 [extracellular] + pmet_C50CPT1_REV [cytosol] => L-carnitine [cytosol] + isovaleryl-CoA [cytosol]. Production of Isovalerylcarnitine (reversible) (No1), encoded by CPT1A.
- L-carnitine + (2E)-hexadecenoyl-CoA => pmet_C161CPT12 in the cytosol. Carnitine O-Palmitoyltransferase (arm), encoded by CPT1A or CPT1B.
- 0.0057438 prot_P50416 [extracellular] + pmet_C161CPT12 [cytosol] => CoA [cytosol] + hexadecenoylcarnitine(9) [cytosol]. Carnitine O-Palmitoyltransferase (No1), encoded by CPT1A.
- hexadecenoylcarnitine(9) [cytosol] => hexadecenoylcarnitine(9) [mitochondria]. C161 Transport into the Mitochondria (EC 2.3.1.21), encoded by SLC25A20.
- hexadecenoylcarnitine(9) [mitochondria] => hexadecenoylcarnitine(9) [cytosol]. C161 Transport into the Mitochondria (reversible) (EC 2.3.1.21), encoded by SLC25A20.
- CoA + hexadecenoylcarnitine(9) => pmet_C161CPT12_REV in the cytosol. Carnitine O-Palmitoyltransferase (reversible) (arm), encoded by CPT1A or CPT1B.
- 0.0057438 prot_P50416 [extracellular] + pmet_C161CPT12_REV [cytosol] => L-carnitine [cytosol] + (2E)-hexadecenoyl-CoA [cytosol]. Carnitine O-Palmitoyltransferase (reversible) (No1), encoded by CPT1A.
- L-carnitine + oleoyl-CoA => pmet_C181CPT1 in the cytosol. Transport of Octadecenoyl Coenzyme A into Mitochondrial Matrix (arm), encoded by CPT1A or CPT1B.
- 0.0057438 prot_P50416 [extracellular] + pmet_C181CPT1 [cytosol] => CoA [cytosol] + octadecenoylcarnitine(5) [cytosol]. Transport of Octadecenoyl Coenzyme A into Mitochondrial Matrix (No1), encoded by CPT1A.
- octadecenoylcarnitine(5) [cytosol] => octadecenoylcarnitine(5) [mitochondria]. C181 Transport into the Mitochondria (EC 2.3.1.21), encoded by SLC25A20.
- octadecenoylcarnitine(5) [mitochondria] => octadecenoylcarnitine(5) [cytosol]. C181 Transport into the Mitochondria (reversible) (EC 2.3.1.21), encoded by SLC25A20.
- CoA + octadecenoylcarnitine(5) => pmet_C181CPT1_REV in the cytosol. Transport of Octadecenoyl Coenzyme A into Mitochondrial Matrix (reversible) (arm), encoded by CPT1A or CPT1B.
- 0.0057438 prot_P50416 [extracellular] + pmet_C181CPT1_REV [cytosol] => L-carnitine [cytosol] + oleoyl-CoA [cytosol]. Transport of Octadecenoyl Coenzyme A into Mitochondrial Matrix (reversible) (No1), encoded by CPT1A.
- (2E)-octadecenoyl-CoA + L-carnitine => pmet_ELAIDCPT1 in the cytosol. Carnitine O-Palmitoyltransferase (arm), encoded by CPT1A or CPT1B.
- 0.0057438 prot_P50416 [extracellular] + pmet_ELAIDCPT1 [cytosol] => (9E)-octadecenoylcarnitine [cytosol] + CoA [cytosol]. Carnitine O-Palmitoyltransferase (No1), encoded by CPT1A.
- (9E)-octadecenoylcarnitine [cytosol] => (9E)-octadecenoylcarnitine [mitochondria]. Transport of (9E)-Octadecenoylcarnitine, Mitochondrial (EC 2.3.1.21), encoded by SLC25A20.
- (9E)-octadecenoylcarnitine [mitochondria] => (9E)-octadecenoylcarnitine [cytosol]. Transport of (9E)-Octadecenoylcarnitine, Mitochondrial (reversible) (EC 2.3.1.21), encoded by SLC25A20.
- (9E)-octadecenoylcarnitine + CoA => pmet_ELAIDCPT1_REV in the cytosol. Carnitine O-Palmitoyltransferase (reversible) (arm), encoded by CPT1A or CPT1B.
- 0.0057438 prot_P50416 [extracellular] + pmet_ELAIDCPT1_REV [cytosol] => (2E)-octadecenoyl-CoA [cytosol] + L-carnitine [cytosol]. Carnitine O-Palmitoyltransferase (reversible) (No1), encoded by CPT1A.
- (2E)-octadecenoyl-CoA [cytosol] + AMP [cytosol] + PPi [cytosol] + 0.00023148 prot_P33121 [extracellular] => ATP [cytosol] + CoA [cytosol] + elaidate [cytosol]. Fatty-Acid- Coenzyme A Ligase (reversible) (No1), encoded by ACSL1.
- ATP [cytosol] + CoA [cytosol] + elaidate [cytosol] + 0.0095785 prot_P33121 [extracellular] => (2E)-octadecenoyl-CoA [cytosol] + AMP [cytosol] + PPi [cytosol]. Fatty-Acid- Coenzyme A Ligase (No1), encoded by ACSL1.
- L-carnitine + linolenoyl-CoA => pmet_LNLNCACPT1 in the cytosol. Carnitine O-Palmitoyltransferase (arm), encoded by CPT1A or CPT1B.
- 0.0057438 prot_P50416 [extracellular] + pmet_LNLNCACPT1 [cytosol] => CoA [cytosol] + Alpha-Linolenyl Carnitine [cytosol]. Carnitine O-Palmitoyltransferase (No1), encoded by CPT1A.
- Alpha-Linolenyl Carnitine [cytosol] => Alpha-Linolenyl Carnitine [mitochondria]. Transport into the Mitochondria (Carnitine), encoded by SLC25A20.
- Alpha-Linolenyl Carnitine [mitochondria] => Alpha-Linolenyl Carnitine [cytosol]. Transport into the Mitochondria (Carnitine) (reversible), encoded by SLC25A20.
- CoA + Alpha-Linolenyl Carnitine => pmet_LNLNCACPT1_REV in the cytosol. Carnitine O-Palmitoyltransferase (reversible) (arm), encoded by CPT1A or CPT1B.
- 0.0057438 prot_P50416 [extracellular] + pmet_LNLNCACPT1_REV [cytosol] => L-carnitine [cytosol] + linolenoyl-CoA [cytosol]. Carnitine O-Palmitoyltransferase (reversible) (No1), encoded by CPT1A.
- L-carnitine + R Total 2 Coenzyme A => pmet_RTOTAL2CRNCPT1 in the cytosol. Carnitine Fatty-Acyl Transferase (arm), encoded by CPT1A or CPT1B.
- 0.0057438 prot_P50416 [extracellular] + pmet_RTOTAL2CRNCPT1 [cytosol] => CoA [cytosol] + R Total 2 Carnitine [cytosol]. Carnitine Fatty-Acyl Transferase (No1), encoded by CPT1A.
- R Total 2 Carnitine [cytosol] => R Total 2 Carnitine [mitochondria]. R Group Transport into the Mitochondria (EC 1.7.14.1), encoded by SLC25A20.
- R Total 2 Carnitine [mitochondria] => R Total 2 Carnitine [cytosol]. R Group Transport into the Mitochondria (reversible) (EC 1.7.14.1), encoded by SLC25A20.
- CoA + R Total 2 Carnitine => pmet_RTOTAL2CRNCPT1_REV in the cytosol. Carnitine Fatty-Acyl Transferase (reversible) (arm), encoded by CPT1A or CPT1B.
- 0.0057438 prot_P50416 [extracellular] + pmet_RTOTAL2CRNCPT1_REV [cytosol] => L-carnitine [cytosol] + R Total 2 Coenzyme A [cytosol]. Carnitine Fatty-Acyl Transferase (reversible) (No1), encoded by CPT1A.
- L-carnitine + R Total 3 Coenzyme A => pmet_RTOTAL3CRNCPT1 in the cytosol. Carnitine Fatty-Acyl Transferase (arm), encoded by CPT1A or CPT1B.
- 0.0057438 prot_P50416 [extracellular] + pmet_RTOTAL3CRNCPT1 [cytosol] => CoA [cytosol] + R Total 3 Carnitine [cytosol]. Carnitine Fatty-Acyl Transferase (No1), encoded by CPT1A.
- R Total 3 Carnitine [cytosol] => R Total 3 Carnitine [mitochondria]. R Group Transport into the Mitochondria (EC 5.3.1.6), encoded by SLC25A20.
- R Total 3 Carnitine [mitochondria] => R Total 3 Carnitine [cytosol]. R Group Transport into the Mitochondria (reversible) (EC 5.3.1.6), encoded by SLC25A20.
- CoA + R Total 3 Carnitine => pmet_RTOTAL3CRNCPT1_REV in the cytosol. Carnitine Fatty-Acyl Transferase (reversible) (arm), encoded by CPT1A or CPT1B.
- 0.0057438 prot_P50416 [extracellular] + pmet_RTOTAL3CRNCPT1_REV [cytosol] => L-carnitine [cytosol] + R Total 3 Coenzyme A [cytosol]. Carnitine Fatty-Acyl Transferase (reversible) (No1), encoded by CPT1A.
- L-carnitine + R Total Coenzyme A => pmet_RTOTALCRNCPT1 in the cytosol. Carnitine Fatty-Acyl Transferase (arm), encoded by CPT1A or CPT1B.
- 0.0057438 prot_P50416 [extracellular] + pmet_RTOTALCRNCPT1 [cytosol] => CoA [cytosol] + R Total Carnitine [cytosol]. Carnitine Fatty-Acyl Transferase (No1), encoded by CPT1A.
- R Total Carnitine [cytosol] => R Total Carnitine [mitochondria]. R Group Transport into the Mitochondria, encoded by SLC25A20.
- R Total Carnitine [mitochondria] => R Total Carnitine [cytosol]. R Group Transport into the Mitochondria (reversible), encoded by SLC25A20.
- CoA + R Total Carnitine => pmet_RTOTALCRNCPT1_REV in the cytosol. Carnitine Fatty-Acyl Transferase (reversible) (arm), encoded by CPT1A or CPT1B.
- 0.0057438 prot_P50416 [extracellular] + pmet_RTOTALCRNCPT1_REV [cytosol] => L-carnitine [cytosol] + R Total Coenzyme A [cytosol]. Carnitine Fatty-Acyl Transferase (reversible) (No1), encoded by CPT1A.
- decanoyl-CoA + L-carnitine => pmet_C100CPT1 in the cytosol. Production of Decanoylcarnitine (arm), encoded by CPT1A or CPT1B.
- 0.0057438 prot_P50416 [extracellular] + pmet_C100CPT1 [cytosol] => CoA [cytosol] + Decanoyl Carnitine [cytosol]. Production of Decanoylcarnitine (No1), encoded by CPT1A.
- CoA + Decanoyl Carnitine => pmet_C100CPT1_REV in the cytosol. Production of Decanoylcarnitine (reversible) (arm), encoded by CPT1A or CPT1B.
- 0.0057438 prot_P50416 [extracellular] + pmet_C100CPT1_REV [cytosol] => decanoyl-CoA [cytosol] + L-carnitine [cytosol]. Production of Decanoylcarnitine (reversible) (No1), encoded by CPT1A.
- L-carnitine + Sebacoyl Coenzyme A => pmet_C10DCc in the cytosol. Production of Sebacoylcarnitine (arm), encoded by CPT1A or CPT1B.
- 0.0057438 prot_P50416 [extracellular] + pmet_C10DCc [cytosol] => CoA [cytosol] + Sebacoyl Carnitine [cytosol]. Production of Sebacoylcarnitine (No1), encoded by CPT1A.
- Sebacoyl Carnitine [cytosol] => Sebacoyl Carnitine [peroxisome]. Transport of Sebacoyl Carnitine into Cytosol (reversible), encoded by SLC25A20.
- Sebacoyl Carnitine [peroxisome] => Sebacoyl Carnitine [cytosol]. Transport of Sebacoyl Carnitine into Cytosol, encoded by SLC25A20.
- CoA + Sebacoyl Carnitine => pmet_C10DCc_REV in the cytosol. Production of Sebacoylcarnitine (reversible) (arm), encoded by CPT1A or CPT1B.
- 0.0057438 prot_P50416 [extracellular] + pmet_C10DCc_REV [cytosol] => L-carnitine [cytosol] + Sebacoyl Coenzyme A [cytosol]. Production of Sebacoylcarnitine (reversible) (No1), encoded by CPT1A.
- L-carnitine + (S)-hydroxydecanoyl-CoA => pmet_C10OHc in the cytosol. Production of 3-Ohdecanoylcarnitinec (arm), encoded by CPT1A or CPT1B.
- 0.0057438 prot_P50416 [extracellular] + pmet_C10OHc [cytosol] => CoA [cytosol] + 3-Hydroxydecanoylcarnitine [cytosol]. Production of 3-Ohdecanoylcarnitinec (No1), encoded by CPT1A.
- CoA + 3-Hydroxydecanoylcarnitine => pmet_C10OHc_REV in the cytosol. Production of 3-Ohdecanoylcarnitinec (reversible) (arm), encoded by CPT1A or CPT1B.
- 0.0057438 prot_P50416 [extracellular] + pmet_C10OHc_REV [cytosol] => L-carnitine [cytosol] + (S)-hydroxydecanoyl-CoA [cytosol]. Production of 3-Ohdecanoylcarnitinec (reversible) (No1), encoded by CPT1A.
- (S)-hydroxydecanoyl-CoA [cytosol] => (S)-hydroxydecanoyl-CoA [mitochondria]. Transport of (S)-3-Hydroxydecanoyl Coenzyme A from Mitochondria into the Cytosol (reversible), encoded by DBI.
- (S)-hydroxydecanoyl-CoA [mitochondria] => (S)-hydroxydecanoyl-CoA [cytosol]. Transport of (S)-3-Hydroxydecanoyl Coenzyme A from Mitochondria into the Cytosol, encoded by DBI.
- lauroyl-CoA + L-carnitine => pmet_C120CPT1 in the cytosol. Production of Dodecanoylcarnitine (arm), encoded by CPT1A or CPT1B.
- 0.0057438 prot_P50416 [extracellular] + pmet_C120CPT1 [cytosol] => CoA [cytosol] + Lauroyl Carnitine [cytosol]. Production of Dodecanoylcarnitine (No1), encoded by CPT1A.
- CoA + Lauroyl Carnitine => pmet_C120CPT1_REV in the cytosol. Production of Dodecanoylcarnitine (reversible) (arm), encoded by CPT1A or CPT1B.
- 0.0057438 prot_P50416 [extracellular] + pmet_C120CPT1_REV [cytosol] => lauroyl-CoA [cytosol] + L-carnitine [cytosol]. Production of Dodecanoylcarnitine (reversible) (No1), encoded by CPT1A.
- L-carnitine + (S)-3-hydroxydodecanoyl-CoA => pmet_C12OHc in the cytosol. Production of 3-Ohdodecanoylcarnitinec (arm), encoded by CPT1A or CPT1B.
- 0.0057438 prot_P50416 [extracellular] + pmet_C12OHc [cytosol] => CoA [cytosol] + 3-Hydroxydodecanoylcarnitine [cytosol]. Production of 3-Ohdodecanoylcarnitinec (No1), encoded by CPT1A.
- CoA + 3-Hydroxydodecanoylcarnitine => pmet_C12OHc_REV in the cytosol. Production of 3-Ohdodecanoylcarnitinec (reversible) (arm), encoded by CPT1A or CPT1B.
- 0.0057438 prot_P50416 [extracellular] + pmet_C12OHc_REV [cytosol] => L-carnitine [cytosol] + (S)-3-hydroxydodecanoyl-CoA [cytosol]. Production of 3-Ohdodecanoylcarnitinec (reversible) (No1), encoded by CPT1A.
- (S)-3-hydroxydodecanoyl-CoA [cytosol] => (S)-3-hydroxydodecanoyl-CoA [mitochondria]. Transport of (S)-3-Hydroxydodecanoyl Coenzyme A from Mitochondria into the Cytosol (reversible), encoded by DBI.
- (S)-3-hydroxydodecanoyl-CoA [mitochondria] => (S)-3-hydroxydodecanoyl-CoA [cytosol]. Transport of (S)-3-Hydroxydodecanoyl Coenzyme A from Mitochondria into the Cytosol, encoded by DBI.
- L-carnitine + myristoyl-CoA => pmet_C140CPT1 in the cytosol. Production of Myristoylcarnitine (arm), encoded by CPT1A or CPT1B.
- 0.0057438 prot_P50416 [extracellular] + pmet_C140CPT1 [cytosol] => CoA [cytosol] + tetradecenoylcarnitine(5) [cytosol]. Production of Myristoylcarnitine (No1), encoded by CPT1A.
- tetradecenoylcarnitine(5) [cytosol] => tetradecenoylcarnitine(5) [mitochondria]. Transport into the Mitochondria (Carnitine) (EC 2.7.1.28), encoded by SLC25A20.
- tetradecenoylcarnitine(5) [mitochondria] => tetradecenoylcarnitine(5) [cytosol]. Transport into the Mitochondria (Carnitine) (reversible) (EC 2.7.1.28), encoded by SLC25A20.
- CoA + tetradecenoylcarnitine(5) => pmet_C140CPT1_REV in the cytosol. Production of Myristoylcarnitine (reversible) (arm), encoded by CPT1A or CPT1B.
- 0.0057438 prot_P50416 [extracellular] + pmet_C140CPT1_REV [cytosol] => L-carnitine [cytosol] + myristoyl-CoA [cytosol]. Production of Myristoylcarnitine (reversible) (No1), encoded by CPT1A.
- L-carnitine + 3-Hydroxy Tetradecenoyl-7 Coenzyme A => pmet_C141OHc in the cytosol. Production of 3-Hydroxytetradecenoyl Carnitine (arm), encoded by CPT1A or CPT1B.
- 0.0057438 prot_P50416 [extracellular] + pmet_C141OHc [cytosol] => CoA [cytosol] + 3-Hydroxy Tetradecenoyl-7-Carnitine [cytosol]. Production of 3-Hydroxytetradecenoyl Carnitine (No1), encoded by CPT1A.
- CoA + 3-Hydroxy Tetradecenoyl-7-Carnitine => pmet_C141OHc_REV in the cytosol. Production of 3-Hydroxytetradecenoyl Carnitine (reversible) (arm), encoded by CPT1A or CPT1B.
- 0.0057438 prot_P50416 [extracellular] + pmet_C141OHc_REV [cytosol] => L-carnitine [cytosol] + 3-Hydroxy Tetradecenoyl-7 Coenzyme A [cytosol]. Production of 3-Hydroxytetradecenoyl Carnitine (reversible) (No1), encoded by CPT1A.
- 3-Hydroxy Tetradecenoyl-7 Coenzyme A [cytosol] => 3-Hydroxy Tetradecenoyl-7 Coenzyme A [mitochondria]. Transport of 3-Hydroxytetradecenoyl Coenzyme A from Mitochondria into Cytosol (reversible), encoded by DBI.
- 3-Hydroxy Tetradecenoyl-7 Coenzyme A [mitochondria] => 3-Hydroxy Tetradecenoyl-7 Coenzyme A [cytosol]. Transport of 3-Hydroxytetradecenoyl Coenzyme A from Mitochondria into Cytosol, encoded by DBI.
- L-carnitine + Tetradecadienoyl Coenzyme A => pmet_C142CPT1 in the cytosol. Production of Tetradecadienoylcarnitine (arm), encoded by CPT1A or CPT1B.
- 0.0057438 prot_P50416 [extracellular] + pmet_C142CPT1 [cytosol] => CoA [cytosol] + Tetradecadienoyl Carnitine [cytosol]. Production of Tetradecadienoylcarnitine (No1), encoded by CPT1A.
- CoA + Tetradecadienoyl Carnitine => pmet_C142CPT1_REV in the cytosol. Production of Tetradecadienoylcarnitine (reversible) (arm), encoded by CPT1A or CPT1B.
- 0.0057438 prot_P50416 [extracellular] + pmet_C142CPT1_REV [cytosol] => L-carnitine [cytosol] + Tetradecadienoyl Coenzyme A [cytosol]. Production of Tetradecadienoylcarnitine (reversible) (No1), encoded by CPT1A.
- L-carnitine + 3-Hydroxy Trans5,8Tetradecadienoyl Coenzyme A => pmet_C142OHc in the cytosol. Production of 3-Hydroxytetradeca Dienoyl Carnitine (arm), encoded by CPT1A or CPT1B.
- 0.0057438 prot_P50416 [extracellular] + pmet_C142OHc [cytosol] => CoA [cytosol] + 3-Hydroxy Trans5,8Tetradecadienoyl Carnitine [cytosol]. Production of 3-Hydroxytetradeca Dienoyl Carnitine (No1), encoded by CPT1A.
- CoA + 3-Hydroxy Trans5,8Tetradecadienoyl Carnitine => pmet_C142OHc_REV in the cytosol. Production of 3-Hydroxytetradeca Dienoyl Carnitine (reversible) (arm), encoded by CPT1A or CPT1B.
- 0.0057438 prot_P50416 [extracellular] + pmet_C142OHc_REV [cytosol] => L-carnitine [cytosol] + 3-Hydroxy Trans5,8Tetradecadienoyl Coenzyme A [cytosol]. Production of 3-Hydroxytetradeca Dienoyl Carnitine (reversible) (No1), encoded by CPT1A.
- 3-Hydroxy Trans5,8Tetradecadienoyl Coenzyme A [cytosol] => 3-Hydroxy Trans5,8Tetradecadienoyl Coenzyme A [mitochondria]. Transport of 3-Hydroxytetradeca Dienoyl Coenzyme A from Mitochondria into Cytosol (reversible), encoded by DBI.
- 3-Hydroxy Trans5,8Tetradecadienoyl Coenzyme A [mitochondria] => 3-Hydroxy Trans5,8Tetradecadienoyl Coenzyme A [cytosol]. Transport of 3-Hydroxytetradeca Dienoyl Coenzyme A from Mitochondria into Cytosol, encoded by DBI.
- L-carnitine + (S)-3-hydroxytetradecanoyl-CoA => pmet_C14OHc in the cytosol. Production of 3-Hydroxytetradecanoylcarnitine (arm), encoded by CPT1A or CPT1B.
- 0.0057438 prot_P50416 [extracellular] + pmet_C14OHc [cytosol] => CoA [cytosol] + 3-Hydroxy-Tetradecanoyl Carnitine [cytosol]. Production of 3-Hydroxytetradecanoylcarnitine (No1), encoded by CPT1A.
- CoA + 3-Hydroxy-Tetradecanoyl Carnitine => pmet_C14OHc_REV in the cytosol. Production of 3-Hydroxytetradecanoylcarnitine (reversible) (arm), encoded by CPT1A or CPT1B.
- 0.0057438 prot_P50416 [extracellular] + pmet_C14OHc_REV [cytosol] => L-carnitine [cytosol] + (S)-3-hydroxytetradecanoyl-CoA [cytosol]. Production of 3-Hydroxytetradecanoylcarnitine (reversible) (No1), encoded by CPT1A.
- (S)-3-hydroxytetradecanoyl-CoA [cytosol] => (S)-3-hydroxytetradecanoyl-CoA [mitochondria]. Transport of (S)-3-Hydroxytetradecanoyl Coenzyme A from Mitochondria into the Cytosol (reversible), encoded by DBI.
- (S)-3-hydroxytetradecanoyl-CoA [mitochondria] => (S)-3-hydroxytetradecanoyl-CoA [cytosol]. Transport of (S)-3-Hydroxytetradecanoyl Coenzyme A from Mitochondria into the Cytosol, encoded by DBI.
- L-carnitine + 3-Hydroxyhexadecenoyl Coenzyme A => pmet_C161OHc in the cytosol. Production of 3-Hydroxyhexadecenoylcarnitine (arm), encoded by CPT1A or CPT1B.
- 0.0057438 prot_P50416 [extracellular] + pmet_C161OHc [cytosol] => CoA [cytosol] + 3-Hydroxyhexadecenoylcarnitine [cytosol]. Production of 3-Hydroxyhexadecenoylcarnitine (No1), encoded by CPT1A.
- CoA + 3-Hydroxyhexadecenoylcarnitine => pmet_C161OHc_REV in the cytosol. Production of 3-Hydroxyhexadecenoylcarnitine (reversible) (arm), encoded by CPT1A or CPT1B.
- 0.0057438 prot_P50416 [extracellular] + pmet_C161OHc_REV [cytosol] => L-carnitine [cytosol] + 3-Hydroxyhexadecenoyl Coenzyme A [cytosol]. Production of 3-Hydroxyhexadecenoylcarnitine (reversible) (No1), encoded by CPT1A.
- 3-Hydroxyhexadecenoyl Coenzyme A [cytosol] => 3-Hydroxyhexadecenoyl Coenzyme A [mitochondria]. Transport of 3-Hydroxyhexadecenoylcoa from Mitochondria into the Cytosol (reversible), encoded by DBI.
- 3-Hydroxyhexadecenoyl Coenzyme A [mitochondria] => 3-Hydroxyhexadecenoyl Coenzyme A [cytosol]. Transport of 3-Hydroxyhexadecenoylcoa from Mitochondria into the Cytosol, encoded by DBI.
- L-carnitine + 3-Hydroxy Trans7,10-Hexadecadienoyl Coenzyme A => pmet_C162OHc in the cytosol. Production of 3-Hydroxy Hexadecadienoyl Carnitine (arm), encoded by CPT1A or CPT1B.
- 0.0057438 prot_P50416 [extracellular] + pmet_C162OHc [cytosol] => CoA [cytosol] + 3-Hydroxy Trans7,10-Hexadecadienoyl Carnitine [cytosol]. Production of 3-Hydroxy Hexadecadienoyl Carnitine (No1), encoded by CPT1A.
- CoA + 3-Hydroxy Trans7,10-Hexadecadienoyl Carnitine => pmet_C162OHc_REV in the cytosol. Production of 3-Hydroxy Hexadecadienoyl Carnitine (reversible) (arm), encoded by CPT1A or CPT1B.
- 0.0057438 prot_P50416 [extracellular] + pmet_C162OHc_REV [cytosol] => L-carnitine [cytosol] + 3-Hydroxy Trans7,10-Hexadecadienoyl Coenzyme A [cytosol]. Production of 3-Hydroxy Hexadecadienoyl Carnitine (reversible) (No1), encoded by CPT1A.
- 3-Hydroxy Trans7,10-Hexadecadienoyl Coenzyme A [cytosol] => 3-Hydroxy Trans7,10-Hexadecadienoyl Coenzyme A [mitochondria]. Transport of 3-Hydroxy Trans7, 10-Hexadecadienoylcoa from Mitochondria into Cytosol (reversible), encoded by DBI.
- 3-Hydroxy Trans7,10-Hexadecadienoyl Coenzyme A [mitochondria] => 3-Hydroxy Trans7,10-Hexadecadienoyl Coenzyme A [cytosol]. Transport of 3-Hydroxy Trans7, 10-Hexadecadienoylcoa from Mitochondria into Cytosol, encoded by DBI.
- L-carnitine + Hexadecanedioyl Coenzyme A => pmet_C16DCc in the cytosol. Production of Hexadecanedioylcarnitine (arm), encoded by CPT1A or CPT1B.
- 0.0057438 prot_P50416 [extracellular] + pmet_C16DCc [cytosol] => CoA [cytosol] + Hexadecanedioic Acid Mono-L-Carnitine Ester [cytosol]. Production of Hexadecanedioylcarnitine (No1), encoded by CPT1A.
- CoA + Hexadecanedioic Acid Mono-L-Carnitine Ester => pmet_C16DCc_REV in the cytosol. Production of Hexadecanedioylcarnitine (reversible) (arm), encoded by CPT1A or CPT1B.
- 0.0057438 prot_P50416 [extracellular] + pmet_C16DCc_REV [cytosol] => L-carnitine [cytosol] + Hexadecanedioyl Coenzyme A [cytosol]. Production of Hexadecanedioylcarnitine (reversible) (No1), encoded by CPT1A.
- Hexadecanedioyl Coenzyme A [cytosol] => Hexadecanedioyl Coenzyme A [endoplasmic reticulum]. Transport of Hexadecanedioyl Coa (reversible), encoded by DBI.
- Hexadecanedioyl Coenzyme A [endoplasmic reticulum] => Hexadecanedioyl Coenzyme A [cytosol]. Transport of Hexadecanedioyl Coa, encoded by DBI.
- Hexadecanedioyl Coenzyme A [endoplasmic reticulum] => Hexadecanedioyl Coenzyme A [peroxisome]. Transport of Hexadecanedioyl Coa, encoded by DBI.
- CoA [peroxisome] + H2O [peroxisome] + NAD+ [peroxisome] + O2 [peroxisome] + Hexadecanedioyl Coenzyme A [peroxisome] + 1.5288e-07 prot_Q08426 [extracellular] + 1.5288e-07 prot_Q15067 [extracellular] + 1.5288e-07 prot_P09110 [extracellular] + 1.5288e-07 prot_P51659 [extracellular] => acetyl-CoA [peroxisome] + H+ [peroxisome] + H2O2 [peroxisome] + NADH [peroxisome] + Tetradecanedioyl Coenzyme A [peroxisome]. Fatty Acid Beta Oxidation (C16Dc->C14Dc), Peroxisomal (No1), encoded by ACAA1 and EHHADH and HSD17B4 and ACOX1.
- CoA [peroxisome] + H2O [peroxisome] + NAD+ [peroxisome] + O2 [peroxisome] + Tetradecanedioyl Coenzyme A [peroxisome] + 1.5288e-07 prot_Q08426 [extracellular] + 1.5288e-07 prot_Q15067 [extracellular] + 1.5288e-07 prot_P09110 [extracellular] + 1.5288e-07 prot_P51659 [extracellular] => acetyl-CoA [peroxisome] + H+ [peroxisome] + H2O2 [peroxisome] + NADH [peroxisome] + Dodecanedioyl Coenzyme A [peroxisome]. Fatty Acid Beta Oxidation (C14Dc->C12Dc), Peroxisomal (No1), encoded by ACAA1 and EHHADH and HSD17B4 and ACOX1.
- H2O [peroxisome] + Dodecanedioyl Coenzyme A [peroxisome] + 1.5964e-07 prot_O14734 [extracellular] => CoA [peroxisome] + H+ [peroxisome] + Dodecanedioic Acid [peroxisome]. Thioesterification of Dodecanedioyl Coenzyme A for Release into Cytosol (No1), encoded by ACOT8.
- CoA [peroxisome] + H2O [peroxisome] + NAD+ [peroxisome] + O2 [peroxisome] + Dodecanedioyl Coenzyme A [peroxisome] + 1.5288e-07 prot_Q08426 [extracellular] + 1.5288e-07 prot_Q15067 [extracellular] + 1.5288e-07 prot_P09110 [extracellular] + 1.5288e-07 prot_P51659 [extracellular] => acetyl-CoA [peroxisome] + H+ [peroxisome] + H2O2 [peroxisome] + NADH [peroxisome] + Sebacoyl Coenzyme A [peroxisome]. Fatty Acid Beta Oxidation (C12Dc->C10Dc), Peroxisomal (No1), encoded by ACAA1 and EHHADH and HSD17B4 and ACOX1.
- acetyl-CoA [peroxisome] + (7Z,10Z,13Z,16Z)-docosatetraenoyl-CoA [peroxisome] + 0.00019841 prot_P09110 [extracellular] => 3-oxo-all-cis-6,9,12,15,18-tetracosapentaenoyl-CoA [peroxisome] + CoA [peroxisome] + 2 H+ [peroxisome]. Acetyl Coenzyme A C-Acyltransferase (reversible) (No1), encoded by ACAA1.
- 3-oxo-all-cis-6,9,12,15,18-tetracosapentaenoyl-CoA [peroxisome] + CoA [peroxisome] + 2 H+ [peroxisome] + 1.8769e-05 prot_P09110 [extracellular] => acetyl-CoA [peroxisome] + (7Z,10Z,13Z,16Z)-docosatetraenoyl-CoA [peroxisome]. Acetyl Coenzyme A C-Acyltransferase (No1), encoded by ACAA1.
- CoA + H2O + NAD+ + O2 + (7Z,10Z,13Z,16Z)-docosatetraenoyl-CoA => pmet_FAOXC2242046x in the peroxisome. Beta Oxidation of Long Chain Fatty Acid (arm), encoded by (ACAA1 and HSD17B4 and ACOX1) or (ACAA1 and EHHADH and ACOX1).
- 1.4172e-06 prot_Q15067 [extracellular] + 1.4172e-06 prot_P09110 [extracellular] + 1.4172e-06 prot_P51659 [extracellular] + pmet_FAOXC2242046x [peroxisome] => acetyl-CoA [peroxisome] + arachidonyl-CoA [peroxisome] + H+ [peroxisome] + H2O2 [peroxisome] + NADH [peroxisome]. Beta Oxidation of Long Chain Fatty Acid (No1), encoded by ACAA1 and HSD17B4 and ACOX1.
- arachidonyl-CoA [peroxisome] + L-carnitine [peroxisome] + 0.0057438 prot_P50416 [extracellular] + 0.0057438 prot_P23786 [extracellular] => CoA [peroxisome] + arachidonyl-carnitine [peroxisome]. Palmitoyl Coenzyme A:L-Carnitine O-Palmitoyltransferase (No1), encoded by CPT1A and CPT2.
- 1.5288e-07 prot_Q08426 [extracellular] + 1.5288e-07 prot_Q15067 [extracellular] + 1.5288e-07 prot_P09110 [extracellular] + pmet_FAOXC2242046x [peroxisome] => acetyl-CoA [peroxisome] + arachidonyl-CoA [peroxisome] + H+ [peroxisome] + H2O2 [peroxisome] + NADH [peroxisome]. Beta Oxidation of Long Chain Fatty Acid (No2), encoded by ACAA1 and EHHADH and ACOX1.
- CoA [peroxisome] + H2O [peroxisome] + NAD+ [peroxisome] + O2 [peroxisome] + Sebacoyl Coenzyme A [peroxisome] + 1.5288e-07 prot_Q08426 [extracellular] + 1.5288e-07 prot_Q15067 [extracellular] + 1.5288e-07 prot_P09110 [extracellular] + 1.5288e-07 prot_P51659 [extracellular] => acetyl-CoA [peroxisome] + H+ [peroxisome] + H2O2 [peroxisome] + NADH [peroxisome] + Suberyl Coenzyme A [peroxisome]. Fatty Acid Beta Oxidation (C10Dc->C8Dc) (No1), encoded by ACAA1 and EHHADH and HSD17B4 and ACOX1.
- CoA [peroxisome] + H2O [peroxisome] + NAD+ [peroxisome] + O2 [peroxisome] + Suberyl Coenzyme A [peroxisome] + 1.5288e-07 prot_Q08426 [extracellular] + 1.5288e-07 prot_Q15067 [extracellular] + 1.5288e-07 prot_P09110 [extracellular] + 1.5288e-07 prot_P51659 [extracellular] => acetyl-CoA [peroxisome] + H+ [peroxisome] + H2O2 [peroxisome] + NADH [peroxisome] + Adipoyl Coenzyme A [peroxisome]. Fatty Acid Beta Oxidation (C8Dc->C6Dc), Peroxisomal (No1), encoded by ACAA1 and EHHADH and HSD17B4 and ACOX1.
- L-carnitine [peroxisome] + Adipoyl Coenzyme A [peroxisome] + 0.00075689 prot_Q9UKG9 [extracellular] => CoA [peroxisome] + Adipoyl Carnitine [peroxisome]. Production of Adipoyl Carnitine (No1), encoded by CROT.
- Adipoyl Carnitine [peroxisome] => Adipoyl Carnitine [cytosol]. Transport of Adipoyl Carnitine into Cytosol, encoded by SLC25A20.
- Adipoyl Carnitine [cytosol] => Adipoyl Carnitine [peroxisome]. Transport of Adipoyl Carnitine into Cytosol (reversible), encoded by SLC25A20.
- CoA [peroxisome] + Adipoyl Carnitine [peroxisome] + 0.00075689 prot_Q9UKG9 [extracellular] => L-carnitine [peroxisome] + Adipoyl Coenzyme A [peroxisome]. Production of Adipoyl Carnitine (reversible) (No1), encoded by CROT.
- H2O [peroxisome] + Adipoyl Coenzyme A [peroxisome] + 1.5964e-07 prot_O14734 [extracellular] => CoA [peroxisome] + H+ [peroxisome] + Adipic Acid [peroxisome]. Thioesterification of Adipoyl Coenzyme A for Release into Cytosol (No1), encoded by ACOT8.
- CoA [peroxisome] + H2O [peroxisome] + NAD+ [peroxisome] + O2 [peroxisome] + Adipoyl Coenzyme A [peroxisome] + 1.5288e-07 prot_Q08426 [extracellular] + 1.5288e-07 prot_Q15067 [extracellular] + 1.5288e-07 prot_P09110 [extracellular] + 1.5288e-07 prot_P51659 [extracellular] => acetyl-CoA [peroxisome] + H+ [peroxisome] + H2O2 [peroxisome] + NADH [peroxisome] + succinyl-CoA [peroxisome]. Fatty Acid Beta Oxidation (C6Dc->C4Dc), Peroxisomal (No1), encoded by ACAA1 and EHHADH and HSD17B4 and ACOX1.
- L-carnitine [peroxisome] + succinyl-CoA [peroxisome] + 0.00075689 prot_Q9UKG9 [extracellular] => CoA [peroxisome] + Succinyl Carnitine [peroxisome]. Production of Succinyl Carnitine (No1), encoded by CROT.
- Succinyl Carnitine [peroxisome] => Succinyl Carnitine [cytosol]. Transport of Succinyl Carnitine into Cytosol, encoded by SLC25A20.
- Succinyl Carnitine [cytosol] => Succinyl Carnitine [peroxisome]. Transport of Succinyl Carnitine into Cytosol (reversible), encoded by SLC25A20.
- CoA [peroxisome] + Succinyl Carnitine [peroxisome] + 0.00075689 prot_Q9UKG9 [extracellular] => L-carnitine [peroxisome] + succinyl-CoA [peroxisome]. Production of Succinyl Carnitine (reversible) (No1), encoded by CROT.
- L-carnitine + 4,8 Dimethylnonanoyl Coenzyme A => pmet_CSNAT2x in the peroxisome. Carnitine Dimethyl Nonanoyl Transferase, Revsible, Peroxisomal (arm), encoded by CROT or CRAT.
- 0.00075689 prot_Q9UKG9 [extracellular] + pmet_CSNAT2x [peroxisome] => CoA [peroxisome] + 4,8-dimethylnonanoylcarnitine [peroxisome]. Carnitine Dimethyl Nonanoyl Transferase, Revsible, Peroxisomal (No1), encoded by CROT.
- CoA + 4,8-dimethylnonanoylcarnitine => pmet_CSNAT2x_REV in the peroxisome. Carnitine Dimethyl Nonanoyl Transferase, Revsible, Peroxisomal (reversible) (arm), encoded by CROT or CRAT.
- 0.00075689 prot_Q9UKG9 [extracellular] + pmet_CSNAT2x_REV [peroxisome] => L-carnitine [peroxisome] + 4,8 Dimethylnonanoyl Coenzyme A [peroxisome]. Carnitine Dimethyl Nonanoyl Transferase, Revsible, Peroxisomal (reversible) (No1), encoded by CROT.
- L-carnitine [peroxisome] + palmitoyl-CoA [peroxisome] + 0.0057438 prot_P50416 [extracellular] + 0.0057438 prot_P23786 [extracellular] => CoA [peroxisome] + L-palmitoylcarnitine [peroxisome]. Palmitoyl Coenzyme A:L-Carnitine O-Palmitoyltransferase (No1), encoded by CPT1A and CPT2.
- CoA [peroxisome] + L-palmitoylcarnitine [peroxisome] + 0.0057438 prot_P50416 [extracellular] + 0.0057438 prot_P23786 [extracellular] => L-carnitine [peroxisome] + palmitoyl-CoA [peroxisome]. Palmitoyl Coenzyme A:L-Carnitine O-Palmitoyltransferase (reversible) (No1), encoded by CPT1A and CPT2.
- L-carnitine [peroxisome] + linoleoyl-CoA [peroxisome] + 0.0057438 prot_P50416 [extracellular] + 0.0057438 prot_P23786 [extracellular] => CoA [peroxisome] + linoleic-carnitine [peroxisome]. Palmitoyl Coenzyme A:L-Carnitine O-Palmitoyltransferase (No1), encoded by CPT1A and CPT2.
- L-carnitine [peroxisome] + Dodecanedioyl Coenzyme A [peroxisome] + 0.00075689 prot_Q9UKG9 [extracellular] => CoA [peroxisome] + Dodecanedioyl Carnitine [peroxisome]. Production of Dodecanedioyl Carnitine (No1), encoded by CROT.
- Dodecanedioyl Carnitine [peroxisome] => Dodecanedioyl Carnitine [cytosol]. Transport of Dodecanedioyl Carnitine into Cytosol, encoded by SLC25A20.
- Dodecanedioyl Carnitine [cytosol] => Dodecanedioyl Carnitine [peroxisome]. Transport of Dodecanedioyl Carnitine into Cytosol (reversible), encoded by SLC25A20.
- CoA [peroxisome] + Dodecanedioyl Carnitine [peroxisome] + 0.00075689 prot_Q9UKG9 [extracellular] => L-carnitine [peroxisome] + Dodecanedioyl Coenzyme A [peroxisome]. Production of Dodecanedioyl Carnitine (reversible) (No1), encoded by CROT.
- L-carnitine [peroxisome] + Sebacoyl Coenzyme A [peroxisome] + 0.00075689 prot_Q9UKG9 [extracellular] => CoA [peroxisome] + Sebacoyl Carnitine [peroxisome]. Production of Sebacoyl Carnitine (No1), encoded by CROT.
- CoA [peroxisome] + Sebacoyl Carnitine [peroxisome] + 0.00075689 prot_Q9UKG9 [extracellular] => L-carnitine [peroxisome] + Sebacoyl Coenzyme A [peroxisome]. Production of Sebacoyl Carnitine (reversible) (No1), encoded by CROT.
- L-carnitine [peroxisome] + Suberyl Coenzyme A [peroxisome] + 0.00075689 prot_Q9UKG9 [extracellular] => CoA [peroxisome] + Suberyl Carnitine [peroxisome]. Production of Suberyl Carnitine (No1), encoded by CROT.
- Suberyl Carnitine [peroxisome] => Suberyl Carnitine [cytosol]. Transport of Suberyl Carnitine into Cytosol, encoded by SLC25A20.
- Suberyl Carnitine [cytosol] => Suberyl Carnitine [peroxisome]. Transport of Suberyl Carnitine into Cytosol (reversible), encoded by SLC25A20.
- CoA [peroxisome] + Suberyl Carnitine [peroxisome] + 0.00075689 prot_Q9UKG9 [extracellular] => L-carnitine [peroxisome] + Suberyl Coenzyme A [peroxisome]. Production of Suberyl Carnitine (reversible) (No1), encoded by CROT.
- H2O [peroxisome] + Suberyl Coenzyme A [peroxisome] + 1.5964e-07 prot_O14734 [extracellular] => CoA [peroxisome] + H+ [peroxisome] + Suberic Acid [peroxisome]. Thioesterification of Suberyl Coenzyme A for Release into Cytosol (No1), encoded by ACOT8.
- H2O + O2 + Suberyl Coenzyme A => pmet_3OHSUBCOAx in the peroxisome. Formation of 3-Hydoxy-Suberyl Coa (arm), encoded by (EHHADH and ACOX1) or (ECH1 and ACOX1).
- 1.5288e-07 prot_Q08426 [extracellular] + 1.5288e-07 prot_Q15067 [extracellular] + pmet_3OHSUBCOAx [peroxisome] => H2O2 [peroxisome] + 3-Hydoxy-Suberyl Coenzyme A [peroxisome]. Formation of 3-Hydoxy-Suberyl Coa (No1), encoded by EHHADH and ACOX1.
- 12.8601 prot_Q15067 [extracellular] + 12.8601 prot_Q13011 [extracellular] + pmet_3OHSUBCOAx [peroxisome] => H2O2 [peroxisome] + 3-Hydoxy-Suberyl Coenzyme A [peroxisome]. Formation of 3-Hydoxy-Suberyl Coa (No2), encoded by ECH1 and ACOX1.
- CoA + Suberyl Carnitine => pmet_C8DCc_REV in the cytosol. Production of Suberylcarnitine (reversible) (arm), encoded by CPT1A or CPT1B.